DNA replication - Prochlorococcus marinus MIT 9301
KEGG pathway pmg03030
Organism: Prochlorococcus marinus MIT 9301 (Prokaryotes > Bacteria > Cyanobacteriota > Prochlorococcus)
Projected from a reference pathway through KEGG orthologs, so not all of it need apply to this organism.
Class: Genetic Information Processing > Replication and repair

## Genes
- dnaQ (P9301_06471): possible DNA polymerase III, epsilon subunit [K02342; EC 2.7.7.7]
- dnaE (P9301_09131): DNA polymerase III, alpha subunit [K02337; EC 2.7.7.7]
- dnaX (P9301_18481): DNA polymerase, gamma and tau subunits [K02343; EC 2.7.7.7]
- holB (P9301_01481): DNA polymerase III, delta prime subunit [K02341; EC 2.7.7.7]
- holA (P9301_18371): DNA polymerase III, delta subunit [K02340; EC 2.7.7.7]
- dnaN (P9301_00001): DNA polymerase III, beta chain [K02338; EC 2.7.7.7]
- dnaB (P9301_18641): DnaB replicative helicase [K02314; EC 5.6.2.3]
- dnaG (P9301_09191): CHC2 zinc finger:Toprim domain-containing protein [K02316; EC 2.7.7.101]
- P9301_18151: single-stranded DNA-binding protein [K03111]
- rnhA (P9301_02201): possible ribonuclease HI [K03469; EC 3.1.26.4]
- rnhB (P9301_16931): Ribonuclease HII and HIII [K03470; EC 3.1.26.4]
- P9301_15481: NAD-dependent DNA ligase N-terminus [K01972; EC 6.5.1.2]
